Pseudomonas putida KT2440 merged with RP_model_1_4 (brsynth/rptools): metacyc:L-arginine biosynthesis III (via N-acetyl-L-citrulline)
Organism: Pseudomonas putida KT2440
7 reactions and 9 genes.

reaction | equation | compartment | EC | gene rule | PMID
R5F4CEC96 | L-arginine + fumarate <-> 2-(N(omega)-L-arginino)succinate | cytoplasm | 4.3.2.1 | ARLY_PSEPK | -
R71BD1CCF | L-citrulline + ATP + L-aspartate -> H(+) + diphosphate + AMP + 2-(N(omega)-L-arginino)succinate | cytoplasm | 6.3.4.5 | ASSY_PSEPK | -
R7386BAB0 | H2O + 2 ATP + L-glutamine + hydrogencarbonate -> 2 H(+) + carbamoyl phosphate + 2 ADP + L-glutamate + phosphate | cytoplasm | 6.3.5.5 | CARA_PSEPK and CARB_PSEPK | -
RA8F9802D | 2-acetamido-5-oxopentanoate + L-glutamate <-> 2-oxoglutarate + N(2)-acetyl-L-ornithine | cytoplasm | 2.6.1.11 | ARGD_PSEPK | -
RC8DE5C28 | acetyl-CoA + L-glutamate -> H(+) + CoA + N-acetyl-L-glutamate(2-) | cytoplasm | 2.3.1.1 | ARGA_PSEPK or ARGJ_PSEPK | -
RE6ED2E76 | ATP + N-acetyl-L-glutamate(2-) -> N-acetyl-L-gamma-glutamyl phosphate(3-) + ADP | cytoplasm | 2.7.2.8 | ARGB_PSEPK | -
R81D004DA | 2-acetamido-5-oxopentanoate + NADP(+) + phosphate <-> H(+) + N-acetyl-L-gamma-glutamyl phosphate(3-) + NADPH | cytoplasm | 1.2.1.38 | ARGC2_PSEPK | -

Genes: ARLY_PSEPK, ASSY_PSEPK, CARA_PSEPK, CARB_PSEPK, ARGC2_PSEPK, ARGD_PSEPK, ARGA_PSEPK, ARGJ_PSEPK, ARGB_PSEPK